AGORA2 Staphylococcus aureus M1093: Thiamine metabolism
Organism: Staphylococcus aureus M1093
12 reactions and 9 genes.

- 5-amino-1-(5-phospho-D-ribosyl)imidazole + H2O -> 4-Amino-5-hydroxymethyl-2-methylpyrimidine + glycolaldehyde + 0.5 O2 + phosphate in the cytosol. 4-amino-5-hydroxymethyl-2-methylpyrimidine synthetase, no gene assigned. MetaNetX MNXR80464.
- 4-Amino-5-hydroxymethyl-2-methylpyrimidine + ATP -> 4-Amino-2-methyl-5-phosphomethylpyrimidine + ADP + H+ in the cytosol. hydroxymethylpyrimidine kinase (ATP) (EC 2.7.1.49), encoded by U5O_RS12580. MetaNetX MNXR2985.
- 4-Amino-2-methyl-5-phosphomethylpyrimidine + ATP -> 2-Methyl-4-amino-5-hydroxymethylpyrimidine diphosphate + ADP in the cytosol. phosphomethylpyrimidine kinase (EC 2.7.4.7), encoded by 1158467.3.1696_18.peg. MetaNetX MNXR69768.
- 2-Methyl-4-amino-5-hydroxymethylpyrimidine diphosphate + 4-Methyl-5-(2-phosphoethyl)-thiazole + H+ -> Diphosphate + Thiamin monophosphate in the cytosol. thiamine-phosphate diphosphorylase (EC 2.5.1.3), encoded by U5O_RS12570. MetaNetX MNXR55960.
- H2O + Thiamin monophosphate -> phosphate + Thiamin in the cytosol. Thiamin Phosphatase (EC 3.1.3.1, 3.1.3.100, 3.1.3.2), no gene assigned. KEGG R02135; MetaNetX MNXR104823.
- ATP + Thiamin -> AMP + H+ + Thiamine diphosphate in the cytosol. Thiamin Pyrophosphokinase (Ec 2.7.6.2), encoded by U5O_RS08580. KEGG R00619; MetaNetX MNXR104886.
- H2O + Thiamin -> 4-Amino-5-hydroxymethyl-2-methylpyrimidine + 4-Methyl-5-(2-hydroxyethyl)-thiazole + H+ in the cytosol. thiaminase (EC 3.5.99.2), encoded by U5O_RS12585. MetaNetX MNXR5106.
- 4-Methyl-5-(2-hydroxyethyl)-thiazole + ATP -> 4-Methyl-5-(2-phosphoethyl)-thiazole + ADP + H+ in the cytosol. hydroxyethylthiazole kinase (EC 2.7.1.50), encoded by U5O_RS12575. MetaNetX MNXR2946.
- 2-Methyl-4-amino-5-hydroxymethylpyrimidine diphosphate + 4-Methyl-5-[2-(phosphonooxy)ethyl]-1,3-thiazole-2-carboxylate + 2 H+ <-> CO2 + Diphosphate + Thiamin monophosphate in the cytosol. Thiamine-phosphate diphosphorylase, encoded by 1158467.3.1694_5.peg.
- 5-amino-1-(5-phospho-D-ribosyl)imidazole + H2O + NAD+ -> 4-Amino-2-methyl-5-phosphomethylpyrimidine + 2 Formate + 3 H+ + NADH in the cytosol. 4-amino-2-methyl-5-phosphomethylpyrimidine synthetase, no gene assigned. MetaNetX MNXR68362.
- Adenylyl-[ThiS protein] + S-sulfanylcysteine-[IscS protein] + NADPH <-> AMP + HS-[IscS protein] + NADP+ + Thiocarboxy-[ThiS protein] in the cytosol. tRNA uracil 4-sulfurtransferase, encoded by 1158467.3.1406_21.peg.
- ATP + L-cysteine + 1-deoxy-D-xylulose 5-phosphate + L-tyrosine -> 4-Hydroxy-benzyl alcohol + 4-Methyl-5-(2-phosphoethyl)-thiazole + L-alanine + AMP + CO2 + H2O + H+ + Diphosphate in the cytosol. thiazole phosphate synthesis, encoded by U5O_RS10530 and unknown genes. MetaNetX MNXR69971.

Genes: U5O_RS12575, U5O_RS12580, 1158467.3.1696_18.peg, 1158467.3.1406_21.peg, U5O_RS10530, U5O_RS08580, U5O_RS12585, U5O_RS12570, 1158467.3.1694_5.peg